One subsystem of AGORA2 Staphylococcus epidermidis NIHLM057, a genome-scale metabolic model of Staphylococcus epidermidis NIHLM057, version 2.01: 3 reactions and 3 genes.

1. Sphingomyelin Phosphodiesterase, EC 3.1.4.12
   H2O + sphingomyelin betaine => choline phosphate(1-) + N-acylsphingosine + H+  (cytosol)
   Genes: HMPREF9989_RS04575 or HMPREF9989_RS05540

2. S-Adenosyl-L-Methionine:Phosphodimethylethanolamine N-Methyltransferase, EC 2.1.1.103
   Phosphodimethylethanolamine + S-Adenosyl-L-methionine <=> S-Adenosyl-L-homocysteine + choline phosphate(1-)  (cytosol)
   Genes: WP_002490626.1
   KEGG R06869; MetaNetX MNXR105386

3. S-Adenosyl-L-Methionine:Methylethanolamine Phosphate N-Methyltransferase, EC 2.1.1.103
   N-methylethanolaminium phosphate(1-) + S-Adenosyl-L-methionine <=> Phosphodimethylethanolamine + S-Adenosyl-L-homocysteine + 2 H+  (cytosol)
   Genes: WP_002490626.1
   KEGG R06868; MetaNetX MNXR105385

Genes: HMPREF9989_RS04575, HMPREF9989_RS05540, WP_002490626.1

Subsystem: Sphingolipid metabolism